A KEGG organism pathway
Organism: Phaeobacter piscinae (Prokaryotes > Bacteria > Alphaproteobacteria > Phaeobacter) (part 2 of 9)
Genes are placed on KEGG's reference pathway by orthology. The organism may not use every step.

Reaction sequence 6:
9) 1-(5'-Phosphoribosyl)-5-amino-4-(N-succinocarboxamide)-imidazole <=> 1-(5'-Phosphoribosyl)-5-amino-4-imidazolecarboxamide. 1-(5'-Phosphoribosyl)-5-amino-4-(N-succinocarboxamide)-imidazole <=> Fumarate + 1-(5'-Phosphoribosyl)-5-amino-4-imidazolecarboxamide (R04559, EC 4.3.2.2). Catalysed by adenylosuccinate lyase: purB (PhaeoP14_01727).
10) 1-(5'-Phosphoribosyl)-5-amino-4-imidazolecarboxamide <=> 1-(5'-Phosphoribosyl)-5-formamido-4-imidazolecarboxamide. 10-Formyltetrahydrofolate + 1-(5'-Phosphoribosyl)-5-amino-4-imidazolecarboxamide <=> Tetrahydrofolate + 1-(5'-Phosphoribosyl)-5-formamido-4-imidazolecarboxamide (R04560, EC 2.1.2.3). Catalysed by phosphoribosylaminoimidazolecarboxamide formyltransferase / IMP cyclohydrolase: purH (PhaeoP14_03085).
11) 1-(5'-Phosphoribosyl)-5-formamido-4-imidazolecarboxamide <=> IMP. IMP + H2O <=> 1-(5'-Phosphoribosyl)-5-formamido-4-imidazolecarboxamide (R01127, EC 3.5.4.10). Catalysed by phosphoribosylaminoimidazolecarboxamide formyltransferase / IMP cyclohydrolase: purH.

Reaction sequence 7:
1) Uroporphyrinogen III <=> Precorrin 2. 2 S-Adenosyl-L-methionine + Uroporphyrinogen III <=> 2 S-Adenosyl-L-homocysteine + Precorrin 2 (R03194, EC 2.1.1.107). Catalysed by uroporphyrin-III C-methyltransferase: cobA1 (PhaeoP14_00729), cobA2 (PhaeoP14_01885).
2) Precorrin 2 <=> Precorrin 3A. S-Adenosyl-L-methionine + Precorrin 2 <=> S-Adenosyl-L-homocysteine + Precorrin 3A + H+ (R03948, EC 2.1.1.130). Catalysed by precorrin-2/cobalt-factor-2 C20-methyltransferase: cobI (PhaeoP14_00736).
3) Precorrin 3A <=> Precorrin 3B. Precorrin 3A + Oxygen + NADH + H+ <=> Precorrin 3B + NAD+ + H2O (R05217, EC 1.14.13.83). Catalysed by precorrin-3B synthase: PhaeoP14_00738.
4) Precorrin 3B <=> Precorrin 4. S-Adenosyl-L-methionine + Precorrin 3B <=> S-Adenosyl-L-homocysteine + Precorrin 4 (R05180, EC 2.1.1.131). Catalysed by precorrin-3B C17-methyltransferase / cobalt-factor III methyltransferase: cobJ (PhaeoP14_00735).
5) Precorrin 4 <=> Precorrin 5. S-Adenosyl-L-methionine + Precorrin 4 <=> S-Adenosyl-L-homocysteine + Precorrin 5 (R05181, EC 2.1.1.133). Catalysed by precorrin-4/cobalt-precorrin-4 C11-methyltransferase: cobM (PhaeoP14_00731).
6) Precorrin 5 <=> Precorrin 6X. Precorrin 6X + Acetate + S-Adenosyl-L-homocysteine <=> Precorrin 5 + S-Adenosyl-L-methionine + H2O (R05219, EC 2.1.1.152). Catalysed by precorrin-6A synthase: PhaeoP14_00726.
7) Precorrin 6X <=> Precorrin 6Y. Precorrin 6Y + NADP+ <=> Precorrin 6X + NADPH + H+ (R05150, EC 1.3.1.54). Catalysed by precorrin-6A/cobalt-precorrin-6A reductase: cobK (PhaeoP14_00734).
8) Precorrin 6Y <=> Precorrin 8X. 2 S-Adenosyl-L-methionine + Precorrin 6Y <=> 2 S-Adenosyl-L-homocysteine + Precorrin 8X + CO2 (R05149, EC 2.1.1.132). Catalysed by precorrin-6B C5,15-methyltransferase / cobalt-precorrin-6B C5,C15-methyltransferase: PhaeoP14_00733.
9) Precorrin 8X <=> Hydrogenobyrinate (R05177, EC 5.4.99.61). Catalysed by precorrin-8X/cobalt-precorrin-8 methylmutase: cobH (PhaeoP14_00737).
10) Hydrogenobyrinate <=> Hydrogenobyrinate a,c diamide. Hydrogenobyrinate + 2 L-Glutamine + 2 ATP + 2 H2O <=> Hydrogenobyrinate a,c diamide + 2 Orthophosphate + 2 L-Glutamate + 2 ADP (R05224, EC 6.3.5.9). Catalysed by cobyrinic acid a,c-diamide synthase: PhaeoP14_00730.
11) Hydrogenobyrinate a,c diamide <=> Cob(II)yrinate a,c diamide. Hydrogenobyrinate a,c diamide + Cobalt ion + ATP + H2O <=> Cob(II)yrinate a,c diamide + Orthophosphate + ADP + H+ (R05227, EC 6.6.1.2). Catalysed by cobaltochelatase CobN: cobN (PhaeoP14_00739); cobaltochelatase CobS: cobS (PhaeoP14_00898); cobaltochelatase CobT: cobT2 (PhaeoP14_00897).

Reaction sequence 8:
1) L-Aspartate <=> 4-Phospho-L-aspartate. ATP + L-Aspartate <=> ADP + 4-Phospho-L-aspartate (R00480, EC 2.7.2.4). Catalysed by aspartate kinase: lysC (PhaeoP14_02135).
2) 4-Phospho-L-aspartate <=> L-Aspartate 4-semialdehyde. L-Aspartate 4-semialdehyde + Orthophosphate + NADP+ <=> 4-Phospho-L-aspartate + NADPH + H+ (R02291, EC 1.2.1.11). Catalysed by aspartate-semialdehyde dehydrogenase: asd (PhaeoP14_00100).
3) L-Aspartate 4-semialdehyde <=> (2S,4S)-4-Hydroxy-2,3,4,5-tetrahydrodipicolinate. L-Aspartate 4-semialdehyde + Pyruvate <=> (2S,4S)-4-Hydroxy-2,3,4,5-tetrahydrodipicolinate + H2O (R10147, EC 4.3.3.7). Catalysed by 4-hydroxy-tetrahydrodipicolinate synthase: dapA (PhaeoP14_02665).
4) (2S,4S)-4-Hydroxy-2,3,4,5-tetrahydrodipicolinate <=> 2,3,4,5-Tetrahydrodipicolinate. 2,3,4,5-Tetrahydrodipicolinate + NAD+ + H2O <=> (2S,4S)-4-Hydroxy-2,3,4,5-tetrahydrodipicolinate + NADH + H+ (R04198, EC 1.17.1.8). Catalysed by 4-hydroxy-tetrahydrodipicolinate reductase: dapB (PhaeoP14_03090). Alternatively: 2,3,4,5-Tetrahydrodipicolinate + NADP+ + H2O <=> (2S,4S)-4-Hydroxy-2,3,4,5-tetrahydrodipicolinate + NADPH + H+ (R04199, EC 1.17.1.8). Catalysed by 4-hydroxy-tetrahydrodipicolinate reductase: dapB.
5) 2,3,4,5-Tetrahydrodipicolinate <=> N-Succinyl-2-L-amino-6-oxoheptanedioate. Succinyl-CoA + 2,3,4,5-Tetrahydrodipicolinate + H2O <=> CoA + N-Succinyl-2-L-amino-6-oxoheptanedioate (R04365, EC 2.3.1.117). Catalysed by 2,3,4,5-tetrahydropyridine-2,6-dicarboxylate N-succinyltransferase: dapD (PhaeoP14_03439).
6) N-Succinyl-2-L-amino-6-oxoheptanedioate <=> N-Succinyl-LL-2,6-diaminoheptanedioate. N-Succinyl-LL-2,6-diaminoheptanedioate + 2-Oxoglutarate <=> N-Succinyl-2-L-amino-6-oxoheptanedioate + L-Glutamate (R04475, EC 2.6.1.17). Catalysed by acetylornithine/N-succinyldiaminopimelate aminotransferase: argD (PhaeoP14_02209).
7) N-Succinyl-LL-2,6-diaminoheptanedioate <=> LL-2,6-Diaminoheptanedioate. N-Succinyl-LL-2,6-diaminoheptanedioate + H2O <=> Succinate + LL-2,6-Diaminoheptanedioate (R02734, EC 3.5.1.18). Catalysed by succinyl-diaminopimelate desuccinylase: dapE (PhaeoP14_03451).
8) LL-2,6-Diaminoheptanedioate <=> meso-2,6-Diaminoheptanedioate (R02735, EC 5.1.1.7). Catalysed by diaminopimelate epimerase: dapF (PhaeoP14_03200).
9) meso-2,6-Diaminoheptanedioate <=> L-Lysine. meso-2,6-Diaminoheptanedioate <=> L-Lysine + CO2 (R00451, EC 4.1.1.20). Catalysed by diaminopimelate decarboxylase: PhaeoP14_00140, lysA (PhaeoP14_00267).

Reaction sequence 9:
1) Cob(II)yrinate a,c diamide <=> Adenosyl cobyrinate a,c diamide. 2 ATP + 2 Cob(II)yrinate a,c diamide + [Reduced NADPH---hemoprotein reductase] <=> 2 Triphosphate + 2 Adenosyl cobyrinate a,c diamide + [Oxidized NADPH---hemoprotein reductase] (R12184, EC 2.5.1.17). Catalysed by cob(I)alamin adenosyltransferase: PhaeoP14_02927; cob(I)alamin adenosyltransferase: cobO (PhaeoP14_00743).
2) Adenosyl cobyrinate a,c diamide <=> Adenosyl cobyrinate hexaamide. Adenosyl cobyrinate a,c diamide + 4 L-Glutamine + 4 ATP + 4 H2O <=> Adenosyl cobyrinate hexaamide + 4 L-Glutamate + 4 Orthophosphate + 4 ADP (R05225, EC 6.3.5.10). Catalysed by adenosylcobyric acid synthase: cobQ (PhaeoP14_02188).
3) Adenosyl cobyrinate hexaamide <=> Adenosyl cobinamide. ATP + Adenosyl cobyrinate hexaamide + (R)-1-Aminopropan-2-ol <=> ADP + Orthophosphate + Adenosyl cobinamide (R07302, EC 6.3.1.10). Catalysed by cobalamin biosynthesis protein CobC: cobC (PhaeoP14_02970); adenosylcobinamide-phosphate synthase: cobD (PhaeoP14_02971).
4) Adenosyl cobinamide <=> Adenosyl cobinamide phosphate. Adenosyl cobinamide + ATP <=> Adenosyl cobinamide phosphate + ADP (R05221, EC 2.7.1.156). Catalysed by adenosylcobinamide kinase / adenosylcobinamide-phosphate guanylyltransferase: cobP (PhaeoP14_02412). Alternatively: Adenosyl cobinamide + GTP <=> Adenosyl cobinamide phosphate + GDP (R06558, EC 2.7.1.156). Catalysed by adenosylcobinamide kinase / adenosylcobinamide-phosphate guanylyltransferase: cobP.
Alternative to steps 3-4: Adenosyl cobyrinate hexaamide <=> Adenosyl cobinamide phosphate. Adenosyl cobyrinate hexaamide + D-1-Aminopropan-2-ol O-phosphate + ATP <=> Adenosyl cobinamide phosphate + ADP + Orthophosphate (R06529, EC 6.3.1.10). Catalysed by cobalamin biosynthesis protein CobC: cobC; adenosylcobinamide-phosphate synthase: cobD.
5) Adenosyl cobinamide phosphate <=> Adenosine-GDP-cobinamide. Adenosyl cobinamide phosphate + GTP <=> Adenosine-GDP-cobinamide + Diphosphate (R05222, EC 2.7.7.62). Catalysed by adenosylcobinamide kinase / adenosylcobinamide-phosphate guanylyltransferase: cobP.
6) New starting compound: Dimethylbenzimidazole <=> N1-(5-Phospho-alpha-D-ribosyl)-5,6-dimethylbenzimidazole. Nicotinate D-ribonucleotide + Dimethylbenzimidazole <=> Nicotinate + N1-(5-Phospho-alpha-D-ribosyl)-5,6-dimethylbenzimidazole + H+ (R04148, EC 2.4.2.21). Catalysed by nicotinate-nucleotide--dimethylbenzimidazole phosphoribosyltransferase: cobT1 (PhaeoP14_00678).
7) N1-(5-Phospho-alpha-D-ribosyl)-5,6-dimethylbenzimidazole <=> alpha-Ribazole. N1-(5-Phospho-alpha-D-ribosyl)-5,6-dimethylbenzimidazole + H2O <=> alpha-Ribazole + Orthophosphate (R04594, EC 3.1.3.73). Catalysed by alpha-ribazole phosphatase: PhaeoP14_02413.
8) Adenosine-GDP-cobinamide + alpha-Ribazole <=> Cobamide coenzyme. Cobamide coenzyme + GMP <=> Adenosine-GDP-cobinamide + alpha-Ribazole (R05223, EC 2.7.8.26). Catalysed by adenosylcobinamide-GDP ribazoletransferase: PhaeoP14_00677.

Reaction sequence 10:
1) Malonyl-[acyl-carrier protein] <=> Malonyl-[acp] methyl ester. S-Adenosyl-L-methionine + Malonyl-[acyl-carrier protein] <=> S-Adenosyl-L-homocysteine + Malonyl-[acp] methyl ester (R09543, EC 2.1.1.197). Catalysed by malonyl-CoA O-methyltransferase: bioC (PhaeoP14_00837).
2) Malonyl-[acp] methyl ester <=> 3-Ketoglutaryl-[acp] methyl ester. Malonyl-[acp] methyl ester + Malonyl-[acyl-carrier protein] <=> 3-Ketoglutaryl-[acp] methyl ester + CO2 + Acyl-carrier protein (R10115, EC 2.3.1.179, 2.3.1.41). Catalysed by 3-oxoacyl-[acyl-carrier-protein] synthase I: fabB; 3-oxoacyl-[acyl-carrier-protein] synthase II: fabF2.
3) 3-Ketoglutaryl-[acp] methyl ester <=> 3-Hydroxyglutaryl-[acp] methyl ester. 3-Ketoglutaryl-[acp] methyl ester + NADPH + H+ <=> 3-Hydroxyglutaryl-[acp] methyl ester + NADP+ (R10116, EC 1.1.1.100). Catalysed by 3-oxoacyl-[acyl-carrier protein] reductase: PhaeoP14_00050, PhaeoP14_00983, fabG_1.
4) 3-Hydroxyglutaryl-[acp] methyl ester <=> Enoylglutaryl-[acp] methyl ester. 3-Hydroxyglutaryl-[acp] methyl ester <=> Enoylglutaryl-[acp] methyl ester + H2O (R10117, EC 4.2.1.59). Catalysed by 3-hydroxyacyl-[acyl-carrier-protein] dehydratase: fabZ.
5) Enoylglutaryl-[acp] methyl ester <=> Glutaryl-[acp] methyl ester. Enoylglutaryl-[acp] methyl ester + NADPH + H+ <=> Glutaryl-[acp] methyl ester + NADP+ (R10118, EC 1.3.1.10). Catalysed by enoyl-[acyl-carrier protein] reductase I: fabI1, fabI2.
6) Glutaryl-[acp] methyl ester <=> 3-Ketopimeloyl-[acp] methyl ester. Glutaryl-[acp] methyl ester + Malonyl-[acyl-carrier protein] <=> 3-Ketopimeloyl-[acp] methyl ester + CO2 + Acyl-carrier protein (R10119, EC 2.3.1.179, 2.3.1.41). Catalysed by 3-oxoacyl-[acyl-carrier-protein] synthase I: fabB; 3-oxoacyl-[acyl-carrier-protein] synthase II: fabF2.
7) 3-Ketopimeloyl-[acp] methyl ester <=> 3-Hydroxypimeloyl-[acp] methyl ester. 3-Ketopimeloyl-[acp] methyl ester + NADPH + H+ <=> 3-Hydroxypimeloyl-[acp] methyl ester + NADP+ (R10120, EC 1.1.1.100). Catalysed by 3-oxoacyl-[acyl-carrier protein] reductase: PhaeoP14_00050, PhaeoP14_00983, fabG_1.
8) 3-Hydroxypimeloyl-[acp] methyl ester <=> Enoylpimeloyl-[acp] methyl ester. 3-Hydroxypimeloyl-[acp] methyl ester <=> Enoylpimeloyl-[acp] methyl ester + H2O (R10121, EC 4.2.1.59). Catalysed by 3-hydroxyacyl-[acyl-carrier-protein] dehydratase: fabZ.
9) Enoylpimeloyl-[acp] methyl ester <=> Pimeloyl-[acyl-carrier protein] methyl ester. Enoylpimeloyl-[acp] methyl ester + NADPH + H+ <=> Pimeloyl-[acyl-carrier protein] methyl ester + NADP+ (R10122, EC 1.3.1.10). Catalysed by enoyl-[acyl-carrier protein] reductase I: fabI1, fabI2.
10) Pimeloyl-[acyl-carrier protein] methyl ester <=> Pimeloyl-[acyl-carrier protein]. Pimeloyl-[acyl-carrier protein] methyl ester + H2O <=> Pimeloyl-[acyl-carrier protein] + Methanol (R09725, EC 3.1.1.85). Catalysed by pimeloyl-[acyl-carrier protein] methyl ester esterase: PhaeoP14_00836.

Reaction sequence 11:
1) D-Glyceraldehyde 3-phosphate + Pyruvate <=> 1-Deoxy-D-xylulose 5-phosphate. Pyruvate + D-Glyceraldehyde 3-phosphate <=> 1-Deoxy-D-xylulose 5-phosphate + CO2 (R05636, EC 2.2.1.7). Catalysed by 1-deoxy-D-xylulose-5-phosphate synthase: dxs (PhaeoP14_03224).
2) 1-Deoxy-D-xylulose 5-phosphate <=> 2-C-Methyl-D-erythritol 4-phosphate. 2-C-Methyl-D-erythritol 4-phosphate + NADP+ <=> 1-Deoxy-D-xylulose 5-phosphate + NADPH + H+ (R05688, EC 1.1.1.267). Catalysed by 1-deoxy-D-xylulose-5-phosphate reductoisomerase: dxr (PhaeoP14_01328).
3) 2-C-Methyl-D-erythritol 4-phosphate <=> 4-(Cytidine 5'-diphospho)-2-C-methyl-D-erythritol. 2-C-Methyl-D-erythritol 4-phosphate + CTP <=> 4-(Cytidine 5'-diphospho)-2-C-methyl-D-erythritol + Diphosphate (R05633, EC 2.7.7.60). Catalysed by 2-C-methyl-D-erythritol 4-phosphate cytidylyltransferase / 2-C-methyl-D-erythritol 2,4-cyclodiphosphate synthase: ispDF (PhaeoP14_01380).
4) 4-(Cytidine 5'-diphospho)-2-C-methyl-D-erythritol <=> 2-Phospho-4-(cytidine 5'-diphospho)-2-C-methyl-D-erythritol. 4-(Cytidine 5'-diphospho)-2-C-methyl-D-erythritol + ATP <=> 2-Phospho-4-(cytidine 5'-diphospho)-2-C-methyl-D-erythritol + ADP (R05634, EC 2.7.1.148). Catalysed by 4-diphosphocytidyl-2-C-methyl-D-erythritol kinase: PhaeoP14_00252.
5) 2-Phospho-4-(cytidine 5'-diphospho)-2-C-methyl-D-erythritol <=> 2-C-Methyl-D-erythritol 2,4-cyclodiphosphate. 2-Phospho-4-(cytidine 5'-diphospho)-2-C-methyl-D-erythritol <=> 2-C-Methyl-D-erythritol 2,4-cyclodiphosphate + CMP (R05637, EC 4.6.1.12). Catalysed by 2-C-methyl-D-erythritol 4-phosphate cytidylyltransferase / 2-C-methyl-D-erythritol 2,4-cyclodiphosphate synthase: ispDF.
6) 2-C-Methyl-D-erythritol 2,4-cyclodiphosphate <=> 1-Hydroxy-2-methyl-2-butenyl 4-diphosphate. 2-C-Methyl-D-erythritol 2,4-cyclodiphosphate + 2 Reduced ferredoxin <=> 1-Hydroxy-2-methyl-2-butenyl 4-diphosphate + H2O + 2 Oxidized ferredoxin (R08689, EC 1.17.7.1). Catalysed by (E)-4-hydroxy-3-methylbut-2-enyl-diphosphate synthase: ispG (PhaeoP14_01845). Alternatively: 1-Hydroxy-2-methyl-2-butenyl 4-diphosphate + H2O + Oxidized flavodoxin <=> 2-C-Methyl-D-erythritol 2,4-cyclodiphosphate + Reduced flavodoxin (R10859, EC 1.17.7.3). Catalysed by (E)-4-hydroxy-3-methylbut-2-enyl-diphosphate synthase: ispG.
7) 1-Hydroxy-2-methyl-2-butenyl 4-diphosphate <=> Isopentenyl diphosphate. 1-Hydroxy-2-methyl-2-butenyl 4-diphosphate + 2 Reduced ferredoxin + 2 H+ <=> Isopentenyl diphosphate + 2 Oxidized ferredoxin + H2O (R05884, EC 1.17.7.4). Catalysed by 4-hydroxy-3-methylbut-2-en-1-yl diphosphate reductase: ispH (PhaeoP14_02956).
8) Isopentenyl diphosphate <=> Dimethylallyl diphosphate (R01123, EC 5.3.3.2). Catalysed by isopentenyl-diphosphate Delta-isomerase: idi (PhaeoP14_00047).

Reaction sequence 12:
1) Oxaloacetate <=> Phosphoenolpyruvate. ATP + Oxaloacetate <=> ADP + Phosphoenolpyruvate + CO2 (R00341, EC 4.1.1.49). Catalysed by phosphoenolpyruvate carboxykinase (ATP): pckA (PhaeoP14_02939).
2) Phosphoenolpyruvate <=> 2-Phospho-D-glycerate. 2-Phospho-D-glycerate <=> Phosphoenolpyruvate + H2O (R00658, EC 4.2.1.11). Catalysed by enolase 1/2/3: eno (PhaeoP14_01061).
3) 2-Phospho-D-glycerate <=> 3-Phospho-D-glycerate (R01518, EC 5.4.2.11, 5.4.2.12). Catalysed by 2,3-bisphosphoglycerate-independent phosphoglycerate mutase: gpmI (PhaeoP14_00195); 2,3-bisphosphoglycerate-dependent phosphoglycerate mutase: PhaeoP14_01854.
4) 3-Phospho-D-glycerate <=> 3-Phospho-D-glyceroyl phosphate. ATP + 3-Phospho-D-glycerate <=> ADP + 3-Phospho-D-glyceroyl phosphate (R01512, EC 2.7.2.3). Catalysed by phosphoglycerate kinase: pgk (PhaeoP14_01651).
5) 3-Phospho-D-glyceroyl phosphate <=> D-Glyceraldehyde 3-phosphate. D-Glyceraldehyde 3-phosphate + Orthophosphate + NAD+ <=> 3-Phospho-D-glyceroyl phosphate + NADH + H+ (R01061, EC 1.2.1.12). Catalysed by glyceraldehyde 3-phosphate dehydrogenase (phosphorylating): gapA (PhaeoP14_00473), gapB (PhaeoP14_01623), gap (PhaeoP14_02489).
6) D-Glyceraldehyde 3-phosphate <=> Glycerone phosphate (R01015, EC 5.3.1.1). Catalysed by triosephosphate isomerase (TIM): tpiA (PhaeoP14_01875).
7) Glycerone phosphate + D-Glyceraldehyde 3-phosphate <=> D-Fructose 1,6-bisphosphate. D-Fructose 1,6-bisphosphate <=> Glycerone phosphate + D-Glyceraldehyde 3-phosphate (R01068, EC 4.1.2.13). Catalysed by fructose-bisphosphate aldolase, class I: fda (PhaeoP14_02179); fructose-bisphosphate aldolase, class II: PhaeoP14_00642.
8) D-Fructose 1,6-bisphosphate <=> D-Fructose 6-phosphate. D-Fructose 1,6-bisphosphate + H2O <=> D-Fructose 6-phosphate + Orthophosphate (R00762, EC 3.1.3.11). Catalysed by fructose-1,6-bisphosphatase II / sedoheptulose-1,7-bisphosphatase: glpX (PhaeoP14_00785).

Reaction sequence 13:
1) GTP <=> Formamidopyrimidine nucleoside triphosphate. GTP + H2O <=> Formamidopyrimidine nucleoside triphosphate (R00428, EC 3.5.4.16). Catalysed by GTP cyclohydrolase IB: PhaeoP14_02138.
2) Formamidopyrimidine nucleoside triphosphate <=> 2,5-Diaminopyrimidine nucleoside triphosphate. Formamidopyrimidine nucleoside triphosphate + H2O <=> 2,5-Diaminopyrimidine nucleoside triphosphate + Formate (R05046, EC 3.5.4.16). Catalysed by GTP cyclohydrolase IB: PhaeoP14_02138.
3) 2,5-Diaminopyrimidine nucleoside triphosphate <=> 2,5-Diamino-6-(5'-triphosphoryl-3',4'-trihydroxy-2'-oxopentyl)-amino-4-oxopyrimidine (R05048, EC 3.5.4.16). Catalysed by GTP cyclohydrolase IB: PhaeoP14_02138.
4) 2,5-Diamino-6-(5'-triphosphoryl-3',4'-trihydroxy-2'-oxopentyl)-amino-4-oxopyrimidine <=> 7,8-Dihydroneopterin 3'-triphosphate. 7,8-Dihydroneopterin 3'-triphosphate + H2O <=> 2,5-Diamino-6-(5'-triphosphoryl-3',4'-trihydroxy-2'-oxopentyl)-amino-4-oxopyrimidine (R04639, EC 3.5.4.16). Catalysed by GTP cyclohydrolase IB: PhaeoP14_02138.
5) 7,8-Dihydroneopterin 3'-triphosphate <=> 6-Carboxy-5,6,7,8-tetrahydropterin. 7,8-Dihydroneopterin 3'-triphosphate + H2O <=> 6-Carboxy-5,6,7,8-tetrahydropterin + Acetaldehyde + Triphosphate (R09959, EC 4.1.2.50). Catalysed by 6-pyruvoyltetrahydropterin/6-carboxytetrahydropterin synthase: queD (PhaeoP14_00483).
6) 6-Carboxy-5,6,7,8-tetrahydropterin <=> 7-Carboxy-7-carbaguanine. 6-Carboxy-5,6,7,8-tetrahydropterin <=> 7-Carboxy-7-carbaguanine + Ammonia (R10002, EC 4.3.99.3). Catalysed by 7-carboxy-7-deazaguanine synthase: PhaeoP14_00484.
7) 7-Carboxy-7-carbaguanine <=> 7-Cyano-7-carbaguanine. 2 ATP + Ammonia + 7-Carboxy-7-carbaguanine <=> 2 AMP + 2 Diphosphate + 7-Cyano-7-carbaguanine (R09978, EC 6.3.4.20). Catalysed by 7-cyano-7-deazaguanine synthase: queC (PhaeoP14_00482).
8) 7-Cyano-7-carbaguanine <=> 7-Aminomethyl-7-carbaguanine. 7-Aminomethyl-7-carbaguanine + 2 NADP+ <=> 7-Cyano-7-carbaguanine + 2 NADPH + 2 H+ (R07605, EC 1.7.1.13). Catalysed by 7-cyano-7-deazaguanine reductase: queF (PhaeoP14_00485).

Reaction sequence 14:
1) Phosphoenolpyruvate + D-Erythrose 4-phosphate <=> 2-Dehydro-3-deoxy-D-arabino-heptonate 7-phosphate. Phosphoenolpyruvate + D-Erythrose 4-phosphate + H2O <=> 2-Dehydro-3-deoxy-D-arabino-heptonate 7-phosphate + Orthophosphate (R01826, EC 2.5.1.54). Catalysed by 3-deoxy-7-phosphoheptulonate synthase: aroH (PhaeoP14_01490).
2) 2-Dehydro-3-deoxy-D-arabino-heptonate 7-phosphate <=> 3-Dehydroquinate. 2-Dehydro-3-deoxy-D-arabino-heptonate 7-phosphate <=> 3-Dehydroquinate + Orthophosphate (R03083, EC 4.2.3.4). Catalysed by 3-dehydroquinate synthase: aroB (PhaeoP14_01313).
3) 3-Dehydroquinate <=> 3-Dehydroshikimate. 3-Dehydroquinate <=> 3-Dehydroshikimate + H2O (R03084, EC 4.2.1.10). Catalysed by 3-dehydroquinate dehydratase II: aroQ (PhaeoP14_01467).
4) 3-Dehydroshikimate <=> Shikimate. Shikimate + NADP+ <=> 3-Dehydroshikimate + NADPH + H+ (R02413, EC 1.1.1.25). Catalysed by shikimate dehydrogenase: aroE (PhaeoP14_03324).
5) Shikimate <=> Shikimate 3-phosphate. ATP + Shikimate <=> ADP + Shikimate 3-phosphate (R02412, EC 2.7.1.71). Catalysed by shikimate kinase: aroK (PhaeoP14_01312).
6) Shikimate 3-phosphate <=> 5-O-(1-Carboxyvinyl)-3-phosphoshikimate. Phosphoenolpyruvate + Shikimate 3-phosphate <=> Orthophosphate + 5-O-(1-Carboxyvinyl)-3-phosphoshikimate (R03460, EC 2.5.1.19). Catalysed by 3-phosphoshikimate 1-carboxyvinyltransferase: aroA (PhaeoP14_00400).
7) 5-O-(1-Carboxyvinyl)-3-phosphoshikimate <=> Chorismate. 5-O-(1-Carboxyvinyl)-3-phosphoshikimate <=> Chorismate + Orthophosphate (R01714, EC 4.2.3.5). Catalysed by chorismate synthase: aroC (PhaeoP14_03213).

Reaction sequence 15:
1) D-Fructose 6-phosphate <=> D-Glucosamine 6-phosphate. L-Glutamine + D-Fructose 6-phosphate <=> L-Glutamate + D-Glucosamine 6-phosphate (R00768, EC 2.6.1.16). Catalysed by glutamine---fructose-6-phosphate transaminase (isomerizing): glmS (PhaeoP14_00941), PhaeoP14_02550.
2) D-Glucosamine 6-phosphate <=> alpha-D-Glucosamine 1-phosphate. alpha-D-Glucosamine 1-phosphate <=> D-Glucosamine 6-phosphate (R02060, EC 5.4.2.10). Catalysed by phosphoglucosamine mutase: glmM (PhaeoP14_00577).
3) alpha-D-Glucosamine 1-phosphate <=> N-Acetyl-alpha-D-glucosamine 1-phosphate. Acetyl-CoA + alpha-D-Glucosamine 1-phosphate <=> CoA + N-Acetyl-alpha-D-glucosamine 1-phosphate (R05332, EC 2.3.1.157). Catalysed by bifunctional UDP-N-acetylglucosamine pyrophosphorylase / glucosamine-1-phosphate N-acetyltransferase: glmU (PhaeoP14_00942).
4) N-Acetyl-alpha-D-glucosamine 1-phosphate <=> UDP-N-acetyl-alpha-D-glucosamine. UTP + N-Acetyl-alpha-D-glucosamine 1-phosphate <=> Diphosphate + UDP-N-acetyl-alpha-D-glucosamine (R00416, EC 2.7.7.23). Catalysed by bifunctional UDP-N-acetylglucosamine pyrophosphorylase / glucosamine-1-phosphate N-acetyltransferase: glmU.
5) UDP-N-acetyl-alpha-D-glucosamine <=> UDP-N-acetyl-3-(1-carboxyvinyl)-D-glucosamine. Phosphoenolpyruvate + UDP-N-acetyl-alpha-D-glucosamine <=> UDP-N-acetyl-3-(1-carboxyvinyl)-D-glucosamine + Orthophosphate (R00660, EC 2.5.1.7). Catalysed by UDP-N-acetylglucosamine 1-carboxyvinyltransferase: murA (PhaeoP14_00124).
6) UDP-N-acetyl-3-(1-carboxyvinyl)-D-glucosamine <=> UDP-N-acetylmuramate. UDP-N-acetylmuramate + NAD+ <=> UDP-N-acetyl-3-(1-carboxyvinyl)-D-glucosamine + NADH + H+ (R03191, EC 1.3.1.98). Catalysed by UDP-N-acetylmuramate dehydrogenase: murB (PhaeoP14_00885). Alternatively: UDP-N-acetylmuramate + NADP+ <=> UDP-N-acetyl-3-(1-carboxyvinyl)-D-glucosamine + NADPH + H+ (R03192, EC 1.3.1.98). Catalysed by UDP-N-acetylmuramate dehydrogenase: murB.

Reaction sequence 16:
1) Chorismate <=> Anthranilate. Chorismate + Ammonia <=> Anthranilate + Pyruvate + H2O (R00985, EC 4.1.3.27). Catalysed by anthranilate synthase component I: trpE (PhaeoP14_01586); anthranilate synthase component II: trpG (PhaeoP14_01588). Alternatively: Chorismate + L-Glutamine <=> Anthranilate + Pyruvate + L-Glutamate (R00986, EC 4.1.3.27). Catalysed by anthranilate synthase component I: trpE; anthranilate synthase component II: trpG.
2) Anthranilate <=> N-(5-Phospho-D-ribosyl)anthranilate. N-(5-Phospho-D-ribosyl)anthranilate + Diphosphate <=> Anthranilate + 5-Phospho-alpha-D-ribose 1-diphosphate (R01073, EC 2.4.2.18). Catalysed by anthranilate phosphoribosyltransferase: trpD (PhaeoP14_01589).
3) N-(5-Phospho-D-ribosyl)anthranilate <=> 1-(2-Carboxyphenylamino)-1-deoxy-D-ribulose 5-phosphate (R03509, EC 5.3.1.24). Catalysed by phosphoribosylanthranilate isomerase: trpF (PhaeoP14_00405).
4) 1-(2-Carboxyphenylamino)-1-deoxy-D-ribulose 5-phosphate <=> Indoleglycerol phosphate. 1-(2-Carboxyphenylamino)-1-deoxy-D-ribulose 5-phosphate <=> Indoleglycerol phosphate + CO2 + H2O (R03508, EC 4.1.1.48). Catalysed by indole-3-glycerol phosphate synthase: trpC (PhaeoP14_01591).
5) Indoleglycerol phosphate <=> L-Tryptophan. L-Serine + Indoleglycerol phosphate <=> L-Tryptophan + D-Glyceraldehyde 3-phosphate + H2O (R02722, EC 4.2.1.20). Catalysed by tryptophan synthase alpha chain: trpA (PhaeoP14_00412); tryptophan synthase beta chain: trpB (PhaeoP14_00406).

Reaction sequence 17:
1) L-Glutamate <=> N-Acetyl-L-glutamate. Acetyl-CoA + L-Glutamate <=> CoA + N-Acetyl-L-glutamate (R00259, EC 2.3.1.1). Catalysed by glutamate N-acetyltransferase / amino-acid N-acetyltransferase: argJ (PhaeoP14_03268).
2) N-Acetyl-L-glutamate <=> N-Acetyl-L-glutamate 5-phosphate. ATP + N-Acetyl-L-glutamate <=> ADP + N-Acetyl-L-glutamate 5-phosphate (R02649, EC 2.7.2.8). Catalysed by acetylglutamate kinase: PhaeoP14_02855.
3) N-Acetyl-L-glutamate 5-phosphate <=> N-Acetyl-L-glutamate 5-semialdehyde. N-Acetyl-L-glutamate 5-semialdehyde + Orthophosphate + NADP+ <=> N-Acetyl-L-glutamate 5-phosphate + NADPH + H+ (R03443, EC 1.2.1.38). Catalysed by N-acetyl-gamma-glutamyl-phosphate reductase: argC (PhaeoP14_01605).
4) N-Acetyl-L-glutamate 5-semialdehyde <=> N-Acetylornithine. N-Acetylornithine + 2-Oxoglutarate <=> N-Acetyl-L-glutamate 5-semialdehyde + L-Glutamate (R02283, EC 2.6.1.11). Catalysed by acetylornithine/N-succinyldiaminopimelate aminotransferase: argD.
5) N-Acetylornithine <=> L-Ornithine. N-Acetylornithine + H2O <=> Acetate + L-Ornithine (R00669, EC 3.5.1.16). Catalysed by acetylornithine deacetylase: argE1 (PhaeoP14_00704), argE2 (PhaeoP14_00932). Alternatively: N-Acetylornithine + L-Glutamate <=> L-Ornithine + N-Acetyl-L-glutamate (R02282, EC 2.3.1.35). Catalysed by glutamate N-acetyltransferase / amino-acid N-acetyltransferase: argJ.

Reaction sequence 18:
1) Uracil <=> 5,6-Dihydrouracil. 5,6-Dihydrouracil + NAD+ <=> Uracil + NADH + H+ (R00977, EC 1.3.1.1). Catalysed by dihydropyrimidine dehydrogenase (NAD+) subunit PreT: PhaeoP14_01201; dihydropyrimidine dehydrogenase (NAD+) subunit PreA: PhaeoP14_01202.
2) 5,6-Dihydrouracil <=> 3-Ureidopropionate. 5,6-Dihydrouracil + H2O <=> 3-Ureidopropionate (R02269, EC 3.5.2.2). Catalysed by dihydropyrimidinase: dht (PhaeoP14_01205).
3) 3-Ureidopropionate <=> beta-Alanine. 3-Ureidopropionate + H2O <=> beta-Alanine + CO2 + Ammonia (R00905, EC 3.5.1.6). Catalysed by beta-ureidopropionase / N-carbamoyl-L-amino-acid hydrolase: amaB (PhaeoP14_01204).
4) New starting compound: Thymine <=> (R)-5,6-Dihydrothymine. (R)-5,6-Dihydrothymine + NAD+ <=> Thymine + NADH + H+ (R11026, EC 1.3.1.1). Catalysed by dihydropyrimidine dehydrogenase (NAD+) subunit PreT: PhaeoP14_01201; dihydropyrimidine dehydrogenase (NAD+) subunit PreA: PhaeoP14_01202.
5) (R)-5,6-Dihydrothymine <=> (R)-3-Ureidoisobutyrate. (R)-5,6-Dihydrothymine + H2O <=> (R)-3-Ureidoisobutyrate (R03055, EC 3.5.2.2). Catalysed by dihydropyrimidinase: dht.
6) (R)-3-Ureidoisobutyrate <=> (R)-3-Amino-2-methylpropanoate. (R)-3-Ureidoisobutyrate + H2O <=> (R)-3-Amino-2-methylpropanoate + CO2 + Ammonia (R04666, EC 3.5.1.6). Catalysed by beta-ureidopropionase / N-carbamoyl-L-amino-acid hydrolase: amaB.

Reaction sequence 19 (genes listed for only part of it):
1) AMP <=> IMP. Reaction R00181. No gene is listed for this step.
2) IMP <=> Inosine. IMP + H2O <=> Inosine + Orthophosphate (R01126, EC 3.1.3.5). Catalysed by 5'/3'-nucleotidase: surE (PhaeoP14_00995); 5'-nucleotidase / UDP-sugar diphosphatase: PhaeoP14_01136.
3) From the substrate of step 1: AMP <=> Adenosine. AMP + H2O <=> Adenosine + Orthophosphate (R00183, EC 3.1.3.5). Catalysed by 5'/3'-nucleotidase: surE; 5'-nucleotidase / UDP-sugar diphosphatase: PhaeoP14_01136.
4) Adenosine <=> Inosine. Adenosine + H2O <=> Inosine + Ammonia (R01560, EC 3.5.4.4). Catalysed by purine-nucleoside/S-methyl-5'-thioadenosine phosphorylase / adenosine deaminase: PhaeoP14_02260.
5) Inosine <=> Hypoxanthine. Inosine + Orthophosphate <=> Hypoxanthine + alpha-D-Ribose 1-phosphate (R01863, EC 2.4.2.1). Catalysed by purine-nucleoside phosphorylase: deoD (PhaeoP14_00300); purine-nucleoside/S-methyl-5'-thioadenosine phosphorylase / adenosine deaminase: PhaeoP14_02260.
6) Hypoxanthine <=> Xanthine. Hypoxanthine + NAD+ + H2O <=> Xanthine + NADH + H+ (R01768, EC 1.17.1.4). Catalysed by xanthine dehydrogenase small subunit: xdhA (PhaeoP14_02572); xanthine dehydrogenase large subunit: xdhB (PhaeoP14_02573).
7) Xanthine <=> Urate. Xanthine + NAD+ + H2O <=> Urate + NADH + H+ (R02103, EC 1.17.1.4). Catalysed by xanthine dehydrogenase small subunit: xdhA; xanthine dehydrogenase large subunit: xdhB.

Reaction sequence 20:
1) IMP <=> Xanthosine 5'-phosphate. IMP + NAD+ + H2O <=> Xanthosine 5'-phosphate + NADH + H+ (R01130, EC 1.1.1.205). Catalysed by IMP dehydrogenase: guaB (PhaeoP14_01426).

Name of this pathway: Metabolic pathways - Phaeobacter piscinae
KEGG pathway ppic01100
